Pathway: Biosynthesis of secondary metabolites - Rhodococcus opacus PD630 (part 3 of 4)
KEGG pathway roa01110
Organism: Rhodococcus opacus PD630 (Prokaryotes > Bacteria > Actinomycetota > Rhodococcus)
Derived from the reference map by orthology, which does not show that the pathway is active here.

[Further reactions]
- Dopamine <=> 3,4-Dihydroxyphenylacetaldehyde. Dopamine + H2O + Oxygen <=> 3,4-Dihydroxyphenylacetaldehyde + Ammonia + Hydrogen peroxide (R04300, EC 1.4.3.21, 1.4.3.4). Catalysed by monoamine oxidase: Pd630_LPD02323, Pd630_LPD05929, Pd630_LPD06190; primary-amine oxidase: Pd630_LPD02195, Pd630_LPD06835, Pd630_LPD06996.
- L-Tyrosine <=> 3-(4-Hydroxyphenyl)pyruvate. L-Tyrosine + 2-Oxoglutarate <=> 3-(4-Hydroxyphenyl)pyruvate + L-Glutamate (R00734, EC 2.6.1.1, 2.6.1.9). Catalysed by aspartate aminotransferase: Pd630_LPD07547; histidinol-phosphate aminotransferase: Pd630_LPD00526, Pd630_LPD05123, Pd630_LPD05282, Pd630_LPD05357.
- Coniferyl alcohol <=> Guaiacyl lignin (R02596, EC 1.11.1.21). Catalysed by catalase-peroxidase: Pd630_LPD01797.
- 4-Coumaryl alcohol <=> p-Hydroxyphenyl lignin (R04007, EC 1.11.1.21). Catalysed by catalase-peroxidase: Pd630_LPD01797.
- all-trans-Neurosporene <=> beta-Zeacarotene (R04801, EC 5.5.1.19). Catalysed by lycopene beta-cyclase: Pd630_LPD03952.
- Isopentenyl diphosphate + Geranyl diphosphate <=> 2-cis,6-trans-Farnesyl diphosphate. Geranyl diphosphate + Isopentenyl diphosphate <=> 2-cis,6-trans-Farnesyl diphosphate + Diphosphate (R08528, EC 2.5.1.68). Catalysed by short-chain Z-isoprenyl diphosphate synthase: Pd630_LPD02483.
- Dimethylallyl diphosphate <=> tRNA containing 6-isopentenyladenosine. Dimethylallyl diphosphate + tRNA adenine <=> Diphosphate + tRNA containing 6-isopentenyladenosine (R01122, EC 2.5.1.75). Catalysed by tRNA dimethylallyltransferase: Pd630_LPD03395.
- Dimethylallyl diphosphate <=> 1-Hydroxy-2-methyl-2-butenyl 4-diphosphate. Dimethylallyl diphosphate + 2 Oxidized ferredoxin + H2O <=> 1-Hydroxy-2-methyl-2-butenyl 4-diphosphate + 2 Reduced ferredoxin + 2 H+ (R08210, EC 1.17.7.4). Catalysed by 4-hydroxy-3-methylbut-2-en-1-yl diphosphate reductase: Pd630_LPD02497.
- Menaquinone <=> Menaquinol. Menaquinone + H+ + NADH <=> Menaquinol + NAD+ (R02964, EC 1.6.5.2). Catalysed by NAD(P)H dehydrogenase (quinone): Pd630_LPD03016; NAD(P)H dehydrogenase (quinone): Pd630_LPD00076, Pd630_LPD06317, Pd630_LPD07870.
- (2S,3S)-2,3-Dihydro-2,3-dihydroxybenzoate <=> 2,3-Dihydroxybenzoate. (2S,3S)-2,3-Dihydro-2,3-dihydroxybenzoate + NAD+ <=> 2,3-Dihydroxybenzoate + NADH + H+ (R01505, EC 1.3.1.28). Catalysed by 2,3-dihydro-2,3-dihydroxybenzoate dehydrogenase: Pd630_LPD01303.
- 2,3-Dihydroxybenzoate <=> Enterochelin. 6 ATP + 3 2,3-Dihydroxybenzoate + 3 L-Serine <=> Enterochelin + 6 AMP + 6 Diphosphate (R07644, EC 6.3.2.14). Catalysed by enterobactin synthetase component D / holo-[acyl-carrier protein] synthase: Pd630_LPD03316; 2,3-dihydroxybenzoate---[aryl-carrier protein] ligase: Pd630_LPD01302; L-serine---[L-seryl-carrier protein] ligase: Pd630_LPD04541.
- Phylloquinol <=> Phylloquinone. Phylloquinone + NADH + H+ <=> Phylloquinol + NAD+ (R03816, EC 1.6.5.2). Catalysed by NAD(P)H dehydrogenase (quinone): Pd630_LPD03016; NAD(P)H dehydrogenase (quinone): Pd630_LPD00076, Pd630_LPD06317, Pd630_LPD07870.
- Diacetyl <=> (S)-Acetoin. Diacetyl + NADH + H+ <=> (S)-Acetoin + NAD+ (R09078, EC 1.1.1.304). Catalysed by meso-butanediol dehydrogenase / (S,S)-butanediol dehydrogenase / diacetyl reductase: Pd630_LPD01801; meso-butanediol dehydrogenase / (S,S)-butanediol dehydrogenase / diacetyl reductase: Pd630_LPD01034.
- L-Valine <=> 3-Methyl-2-oxobutanoic acid. L-Valine + Pyruvate <=> 3-Methyl-2-oxobutanoic acid + L-Alanine (R01215, EC 2.6.1.66). Catalysed by alanine-synthesizing transaminase: Pd630_LPD02037.
- L-Valine <=> 3-Methyl-2-oxobutanoic acid. L-Valine + H2O + NAD+ <=> 3-Methyl-2-oxobutanoic acid + Ammonia + NADH + H+ (R01434, EC 1.4.1.23). Catalysed by valine dehydrogenase (NAD+): Pd630_LPD05767.
- 2-Oxoglutarate <=> Succinyl-CoA. 2 Reduced ferredoxin + Succinyl-CoA + CO2 + 2 H+ <=> 2 Oxidized ferredoxin + 2-Oxoglutarate + CoA (R01197, EC 1.2.7.11, 1.2.7.3). Catalysed by 2-oxoglutarate/2-oxoacid ferredoxin oxidoreductase subunit alpha: Pd630_LPD06586; 2-oxoglutarate/2-oxoacid ferredoxin oxidoreductase subunit beta: Pd630_LPD06585.
- 2-Oxoglutarate <=> Succinyl-CoA. 2-Oxoglutarate + CoA + NAD+ <=> Succinyl-CoA + CO2 + NADH + H+ (R08549, EC 1.2.1.105). Catalysed by dihydrolipoyl dehydrogenase: Pd630_LPD01804, Pd630_LPD06320, Pd630_LPD07161, Pd630_LPD07578, Pd630_LPD07696, Pd630_LPD16176; multifunctional 2-oxoglutarate metabolism enzyme: Pd630_LPD02650.
- L-Glutamate <=> 2-Oxoglutarate. 2 L-Glutamate + NADP+ <=> L-Glutamine + 2-Oxoglutarate + NADPH + H+ (R00114, EC 1.4.1.13). Catalysed by glutamate synthase (NADPH) large chain: Pd630_LPD00054, Pd630_LPD05102, Pd630_LPD05956; glutamate synthase (NADPH) small chain: Pd630_LPD00055, Pd630_LPD05101.
- L-Glutamate <=> L-Glutamyl 5-phosphate. ATP + L-Glutamate <=> ADP + L-Glutamyl 5-phosphate (R00239, EC 2.7.2.11). Catalysed by glutamate 5-kinase: Pd630_LPD05417.
- L-Glutamate <=> N-Acetyl-L-glutamate. Acetyl-CoA + L-Glutamate <=> CoA + N-Acetyl-L-glutamate (R00259, EC 2.3.1.1). Catalysed by amino-acid N-acetyltransferase: Pd630_LPD03373; glutamate N-acetyltransferase / amino-acid N-acetyltransferase: Pd630_LPD05041; N-acetylglutamate synthase: Pd630_LPD06360.
- N-Acetyl-L-glutamate <=> N-Acetyl-L-glutamate 5-phosphate. ATP + N-Acetyl-L-glutamate <=> ADP + N-Acetyl-L-glutamate 5-phosphate (R02649, EC 2.7.2.8). Catalysed by acetylglutamate kinase: Pd630_LPD05040.
- L-Glutamate + L-Aspartate 4-semialdehyde <=> 2-Oxoglutarate + L-2,4-Diaminobutanoate (R06977, EC 2.6.1.76). Catalysed by diaminobutyrate-2-oxoglutarate transaminase: Pd630_LPD05410.
- Uroporphyrinogen I <=> Coproporphyrinogen I. Uroporphyrinogen I <=> Coproporphyrinogen I + 4 CO2 (R04972, EC 4.1.1.37). Catalysed by uroporphyrinogen decarboxylase: Pd630_LPD03483.
- Coproporphyrinogen III <=> Coproporphyrin III. Coproporphyrinogen III + 3 Oxygen <=> Coproporphyrin III + 3 Hydrogen peroxide (R04178, EC 1.3.3.15). Catalysed by protoporphyrinogen/coproporphyrinogen III oxidase: Pd630_LPD03484.
- Protoporphyrin <=> Magnesium protoporphyrin. ATP + Protoporphyrin + Magnesium cation + H2O <=> ADP + Orthophosphate + Magnesium protoporphyrin + 2 H+ (R03877, EC 6.6.1.1). Catalysed by magnesium chelatase subunit D: Pd630_LPD03274; magnesium chelatase subunit I: Pd630_LPD02187.
- Heme <=> Heme O. Heme + H2O + trans,trans-Farnesyl diphosphate <=> Heme O + Diphosphate (R07411, EC 2.5.1.141). Catalysed by heme o synthase: Pd630_LPD03934.
- Heme O <=> Heme A. Heme O + H2O + 2 Acceptor <=> Heme A + 2 Reduced acceptor (R07412, EC 1.17.99.9). Catalysed by heme a synthase: Pd630_LPD03937.
- Heme <=> Biliverdin. Heme + 6 Reduced ferredoxin + 3 Oxygen + 6 H+ <=> Biliverdin + Fe2+ + CO + 6 Oxidized ferredoxin + 3 H2O (R11579, EC 1.14.15.20). Catalysed by heme oxygenase (biliverdin-producing, ferredoxin): Pd630_LPD04967.
- Heme <=> Biliverdin-IX-delta. Heme + 3 Reduced acceptor + 3 Oxygen <=> Biliverdin-IX-delta + CO + Fe2+ + 3 Acceptor + 3 H2O (R11816, EC 1.14.99.58). Catalysed by heme oxygenase (biliverdin-IX-beta and delta-forming): Pd630_LPD05806.
- 3-Phospho-D-glycerate <=> 3-Phospho-D-glyceroyl phosphate. ATP + 3-Phospho-D-glycerate <=> ADP + 3-Phospho-D-glyceroyl phosphate (R01512, EC 2.7.2.3). Catalysed by phosphoglycerate kinase: Pd630_LPD03925.
- 3-Phospho-D-glycerate <=> 3-Phosphonooxypyruvate. 3-Phospho-D-glycerate + NAD+ <=> 3-Phosphonooxypyruvate + NADH + H+ (R01513, EC 1.1.1.95). Catalysed by D-3-phosphoglycerate dehydrogenase / 2-oxoglutarate reductase: Pd630_LPD01848, Pd630_LPD01859, Pd630_LPD03157, Pd630_LPD13120.
- L-Serine <=> Pyruvate. L-Serine <=> Pyruvate + Ammonia (R00220, EC 4.3.1.17, 4.3.1.19). Catalysed by L-serine dehydratase: Pd630_LPD00230, Pd630_LPD05989, Pd630_LPD07167; threonine dehydratase: Pd630_LPD02473, Pd630_LPD05159, Pd630_LPD06115.
- L-Serine <=> O-Phospho-L-serine. O-Phospho-L-serine + H2O <=> L-Serine + Orthophosphate (R00582, EC 3.1.3.3). Catalysed by phosphoserine phosphatase: Pd630_LPD03113.
- O-Phospho-L-serine <=> 3-Phosphonooxypyruvate. O-Phospho-L-serine + 2-Oxoglutarate <=> 3-Phosphonooxypyruvate + L-Glutamate (R04173, EC 2.6.1.52). Catalysed by phosphoserine aminotransferase: Pd630_LPD01509.
- L-Serine <=> L-Cysteine. L-Serine + Hydrogen sulfide <=> L-Cysteine + H2O (R00891, EC 4.2.1.22). Catalysed by cystathionine beta-synthase: Pd630_LPD02470, Pd630_LPD04811, Pd630_LPD16016.
- L-Serine <=> L-Cystathionine. L-Serine + L-Homocysteine <=> L-Cystathionine + H2O (R01290, EC 4.2.1.22). Catalysed by cystathionine beta-synthase: Pd630_LPD02470, Pd630_LPD04811, Pd630_LPD16016.
- L-Cystathionine <=> L-Cysteine. L-Cystathionine + H2O <=> L-Cysteine + Ammonia + 2-Oxobutanoate (R01001, EC 4.4.1.1). Catalysed by cystathionine gamma-lyase: Pd630_LPD03174.
- L-Cystathionine <=> L-Homocysteine. L-Cystathionine + H2O <=> L-Homocysteine + Ammonia + Pyruvate (R01286, EC 4.4.1.13). Catalysed by cysteine-S-conjugate beta-lyase: Pd630_LPD04089.
- L-Homocysteine <=> L-Methionine. 5-Methyltetrahydrofolate + L-Homocysteine <=> Tetrahydrofolate + L-Methionine (R00946, EC 2.1.1.13). Catalysed by 5-methyltetrahydrofolate--homocysteine methyltransferase: Pd630_LPD04943.
- 2-(2'-Methylthio)ethylmalic acid <=> 3-(2'-Methylthio)ethylmalic acid (R08620, EC 4.2.1.170). Catalysed by 3-isopropylmalate/(R)-2-methylmalate dehydratase large subunit: Pd630_LPD00126, Pd630_LPD03167, Pd630_LPD07315.
- 2-Oxo-5-methylthiopentanoic acid <=> Homomethionine. 2-Oxo-5-methylthiopentanoic acid + L-Amino acid <=> Homomethionine + 2-Oxo acid (R08622, EC 2.6.1.-). Catalysed by branched-chain amino acid aminotransferase: Pd630_LPD05244, Pd630_LPD07207.
- L-Homocysteine <=> L-Methionine. 5-Methyltetrahydropteroyltri-L-glutamate + L-Homocysteine <=> Tetrahydropteroyltri-L-glutamate + L-Methionine (R04405, EC 2.1.1.14). Catalysed by 5-methyltetrahydropteroyltriglutamate--homocysteine methyltransferase: Pd630_LPD01440, Pd630_LPD06299.
- D-Glycerate <=> 2-Phospho-D-glycerate. D-Glycerate + ATP <=> 2-Phospho-D-glycerate + ADP (R08572, EC 2.7.1.165). Catalysed by glycerate 2-kinase: Pd630_LPD01313, Pd630_LPD01434, Pd630_LPD01919, Pd630_LPD03633, Pd630_LPD05238, Pd630_LPD06613, Pd630_LPD06800, Pd630_LPD07678, Pd630_LPD07833.
- 2-Phospho-D-glycerate <=> Phosphoenolpyruvate. 2-Phospho-D-glycerate <=> Phosphoenolpyruvate + H2O (R00658, EC 4.2.1.11). Catalysed by enolase 1/2/3: Pd630_LPD02394, Pd630_LPD13121.
- 2-Phospho-D-glycerate <=> 3-Phospho-D-glycerate (R01518, EC 5.4.2.11). Catalysed by 2,3-bisphosphoglycerate-dependent phosphoglycerate mutase: Pd630_LPD06247, Pd630_LPD07389.
- Ammonia <=> L-Glutamine. L-Glutamine + H2O <=> L-Glutamate + Ammonia (R00256, EC 3.5.1.2, 6.3.5.5). Catalysed by glutaminase: Pd630_LPD03466; carbamoyl-phosphate synthase large subunit: Pd630_LPD03896; carbamoyl-phosphate synthase small subunit: Pd630_LPD03894; phosphoribosylformylglycinamidine synthase subunit PurQ / glutaminase: Pd630_LPD01339.
- L-Proline <=> (S)-1-Pyrroline-5-carboxylate. L-Proline + NAD+ <=> (S)-1-Pyrroline-5-carboxylate + NADH + H+ (R01248, EC 1.5.1.2). Catalysed by pyrroline-5-carboxylate reductase: Pd630_LPD06237.
- L-Proline <=> (S)-1-Pyrroline-5-carboxylate. L-Proline + NADP+ <=> (S)-1-Pyrroline-5-carboxylate + NADPH + H+ (R01251, EC 1.5.1.2). Catalysed by pyrroline-5-carboxylate reductase: Pd630_LPD06237.
- L-Proline <=> (S)-1-Pyrroline-5-carboxylate. L-Proline + Quinone <=> (S)-1-Pyrroline-5-carboxylate + Hydroquinone (R01253, EC 1.5.5.2). Catalysed by proline dehydrogenase: Pd630_LPD02586, Pd630_LPD04430.
- ATP + Glycerol <=> ADP + sn-Glycerol 3-phosphate (R00847, EC 2.7.1.30). Catalysed by glycerol kinase: Pd630_LPD01024, Pd630_LPD02920.
- Links sn-Glycerol 3-phosphate and Glycerol. sn-Glycerol 3-phosphate + H2O <=> Glycerol + Orthophosphate (R00841, EC 3.1.3.21). Catalysed by glycerol-1-phosphatase: Pd630_LPD05023.
- Links 1-Acylglycerol and Glycerol. 1-Acylglycerol + H2O <=> Glycerol + Fatty acid (R01351, EC 3.1.1.23). Catalysed by acylglycerol lipase: Pd630_LPD06552.
- Links D-Glyceraldehyde and D-Glycerate. D-Glyceraldehyde + NAD+ + H2O <=> D-Glycerate + NADH + H+ (R01752, EC 1.2.1.3). Catalysed by aldehyde dehydrogenase (NAD+): Pd630_LPD00681, Pd630_LPD01165, Pd630_LPD01705, Pd630_LPD03660, Pd630_LPD04390, Pd630_LPD04419, Pd630_LPD04468, Pd630_LPD04850, Pd630_LPD05931, Pd630_LPD06954, Pd630_LPD06992, Pd630_LPD07237, Pd630_LPD07261, Pd630_LPD07286, Pd630_LPD07385, Pd630_LPD07408, Pd630_LPD07413, Pd630_LPD07429, Pd630_LPD17033.
- Links Triacylglycerol and 1,2-Diacyl-sn-glycerol. Triacylglycerol + H2O <=> 1,2-Diacyl-sn-glycerol + Fatty acid (R02250, EC 3.1.1.3). Catalysed by triacylglycerol lipase: Pd630_LPD06556.
- CDP-diacylglycerol <=> Phosphatidylserine. CDP-diacylglycerol + L-Serine <=> CMP + Phosphatidylserine (R01800, EC 2.7.8.8). Catalysed by CDP-diacylglycerol---serine O-phosphatidyltransferase: Pd630_LPD06342.
- Phosphatidylserine <=> Phosphatidylethanolamine. Phosphatidylserine <=> Phosphatidylethanolamine + CO2 (R02055, EC 4.1.1.65). Catalysed by phosphatidylserine decarboxylase: Pd630_LPD06341.
- Phosphatidate <=> CDP-diacylglycerol. CTP + Phosphatidate <=> Diphosphate + CDP-diacylglycerol (R01799, EC 2.7.7.41). Catalysed by phosphatidate cytidylyltransferase: Pd630_LPD03239.
- Phosphatidate <=> 1-Acyl-sn-glycerol 3-phosphate. Phosphatidate + CoA <=> 1-Acyl-sn-glycerol 3-phosphate + Acyl-CoA (R02241, EC 2.3.1.51). Catalysed by 1-acyl-sn-glycerol-3-phosphate acyltransferase: Pd630_LPD00582, Pd630_LPD05211.
- Phosphatidylcholine <=> 1,2-Diacyl-sn-glycerol. Phosphatidylcholine + H2O <=> 1,2-Diacyl-sn-glycerol + Choline phosphate (R01312, EC 3.1.4.3). Catalysed by phospholipase C: Pd630_LPD06702.
- 1,2-Diacyl-sn-glycerol <=> Phosphatidate. ATP + 1,2-Diacyl-sn-glycerol <=> ADP + Phosphatidate (R02240, EC 2.7.1.107). Catalysed by diacylglycerol kinase (ATP): Pd630_LPD01609.
- Links Triacylglycerol and 1,2-Diacyl-sn-glycerol. Triacylglycerol + CoA <=> 1,2-Diacyl-sn-glycerol + Acyl-CoA (R02251, EC 2.3.1.20). Catalysed by wax synthase / diacylglycerol O-acyltransferase: Pd630_LPD01972, Pd630_LPD02252, Pd630_LPD02996, Pd630_LPD03480, Pd630_LPD03602, Pd630_LPD03605, Pd630_LPD04039, Pd630_LPD04040, Pd630_LPD04049, Pd630_LPD04096, Pd630_LPD04661, Pd630_LPD05741, Pd630_LPD07203; diacylglycerol O-acyltransferase / trehalose O-mycolyltransferase / mycolyltransferase Ag85: Pd630_LPD00455, Pd630_LPD00456, Pd630_LPD01473, Pd630_LPD01523, Pd630_LPD01742, Pd630_LPD02096, Pd630_LPD06323, Pd630_LPD06327, Pd630_LPD06386.
- Phosphatidylethanolamine <=> 1,2-Diacyl-sn-glycerol. Phosphatidylethanolamine + H2O <=> 1,2-Diacyl-sn-glycerol + Ethanolamine phosphate (R02052, EC 3.1.4.3). Catalysed by phospholipase C: Pd630_LPD06702.
- ADP <=> ATP. ATP + NDP <=> ADP + Nucleoside triphosphate (R00331, EC 2.7.4.6). Catalysed by nucleoside-diphosphate kinase: Pd630_LPD05425.
- L-Ornithine <=> L-Glutamate 5-semialdehyde. L-Ornithine + 2-Oxoglutarate <=> L-Glutamate 5-semialdehyde + L-Glutamate (R00667, EC 2.6.1.13). Catalysed by ornithine--oxo-acid transaminase: Pd630_LPD02819.
- L-Glutamate 5-semialdehyde <=> L-Glutamyl 5-phosphate. L-Glutamate 5-semialdehyde + Orthophosphate + NADP+ <=> L-Glutamyl 5-phosphate + NADPH + H+ (R03313, EC 1.2.1.41). Catalysed by glutamate-5-semialdehyde dehydrogenase: Pd630_LPD05404.
- N-Acetyl-L-glutamate 5-semialdehyde <=> N-Acetyl-L-glutamate 5-phosphate. N-Acetyl-L-glutamate 5-semialdehyde + Orthophosphate + NADP+ <=> N-Acetyl-L-glutamate 5-phosphate + NADPH + H+ (R03443, EC 1.2.1.38). Catalysed by N-acetyl-gamma-glutamyl-phosphate reductase: Pd630_LPD05042.
- N-Methylputrescine <=> 1-Methylpyrrolinium. N-Methylputrescine + Oxygen + H+ <=> 1-Methylpyrrolinium + Hydrogen peroxide + Ammonia (R04027, EC 1.4.3.21). Catalysed by primary-amine oxidase: Pd630_LPD02195, Pd630_LPD06835, Pd630_LPD06996.
- S-Adenosylmethioninamine + Putrescine <=> Spermidine. S-Adenosylmethioninamine + Putrescine <=> 5'-Methylthioadenosine + Spermidine (R01920, EC 2.5.1.16). Catalysed by spermidine synthase: Pd630_LPD06506.
- sn-Glycerol 3-phosphate <=> Glycerone phosphate. sn-Glycerol 3-phosphate + NAD+ <=> Glycerone phosphate + NADH + H+ (R00842, EC 1.1.1.94). Catalysed by glycerol-3-phosphate dehydrogenase (NAD(P)+): Pd630_LPD03173, Pd630_LPD06595.
- sn-Glycerol 3-phosphate <=> Glycerone phosphate. sn-Glycerol 3-phosphate + NADP+ <=> Glycerone phosphate + NADPH + H+ (R00844, EC 1.1.1.94). Catalysed by glycerol-3-phosphate dehydrogenase (NAD(P)+): Pd630_LPD03173, Pd630_LPD06595.
- sn-Glycerol 3-phosphate <=> Glycerone phosphate. sn-Glycerol 3-phosphate + FAD <=> Glycerone phosphate + FADH2 (R00848, EC 1.1.5.3). Catalysed by glycerol-3-phosphate dehydrogenase: Pd630_LPD01023, Pd630_LPD02921, Pd630_LPD03382.
- sn-Glycerol 3-phosphate <=> 1-Acyl-sn-glycerol 3-phosphate. sn-Glycerol 3-phosphate + Acyl-CoA <=> 1-Acyl-sn-glycerol 3-phosphate + CoA (R00851, EC 2.3.1.15). Catalysed by glycerol-3-phosphate O-acyltransferase: Pd630_LPD02251.
- D-Ribulose 5-phosphate <=> D-Xylulose 5-phosphate (R01529, EC 5.1.3.1). Catalysed by ribulose-phosphate 3-epimerase: Pd630_LPD03914.
- 2-Polyprenyl-6-methoxy-1,4-benzoquinone <=> 2-Polyprenyl-3-methyl-6-methoxy-1,4-benzoquinone. 2-Polyprenyl-6-methoxy-1,4-benzoquinone + S-Adenosyl-L-methionine <=> 2-Polyprenyl-3-methyl-6-methoxy-1,4-benzoquinone + S-Adenosyl-L-homocysteine (R08774). Catalysed by demethylmenaquinone methyltransferase / 2-methoxy-6-polyprenyl-1,4-benzoquinol methylase: Pd630_LPD06166.
- D-Fructose 6-phosphate <=> D-Fructose 1,6-bisphosphate. ATP + D-Fructose 6-phosphate <=> ADP + D-Fructose 1,6-bisphosphate (R00756, EC 2.7.1.11). Catalysed by ATP-dependent phosphofructokinase / diphosphate-dependent phosphofructokinase: Pd630_LPD03144.
- D-Fructose 1,6-bisphosphate <=> Glycerone phosphate + D-Glyceraldehyde 3-phosphate (R01068, EC 4.1.2.13). Catalysed by fructose-bisphosphate aldolase, class II: Pd630_LPD01893, Pd630_LPD02120.
- D-Glyceraldehyde 3-phosphate <=> Glycerone phosphate (R01015, EC 5.3.1.1). Catalysed by triosephosphate isomerase (TIM): Pd630_LPD03926.
- D-Glyceraldehyde 3-phosphate <=> 3-Phospho-D-glyceroyl phosphate. D-Glyceraldehyde 3-phosphate + Orthophosphate + NAD+ <=> 3-Phospho-D-glyceroyl phosphate + NADH + H+ (R01061, EC 1.2.1.12). Catalysed by glyceraldehyde 3-phosphate dehydrogenase (phosphorylating): Pd630_LPD03924, Pd630_LPD07774.
- D-Glyceraldehyde 3-phosphate + D-Fructose 6-phosphate <=> D-Erythrose 4-phosphate + D-Xylulose 5-phosphate. D-Fructose 6-phosphate + D-Glyceraldehyde 3-phosphate <=> D-Erythrose 4-phosphate + D-Xylulose 5-phosphate (R01067, EC 2.2.1.1). Catalysed by transketolase: Pd630_LPD00193, Pd630_LPD00194, Pd630_LPD03933, Pd630_LPD04898, Pd630_LPD04899, Pd630_LPD14029.
- D-Glyceraldehyde 3-phosphate + Sedoheptulose 7-phosphate <=> D-Xylulose 5-phosphate + D-Ribose 5-phosphate. Sedoheptulose 7-phosphate + D-Glyceraldehyde 3-phosphate <=> D-Ribose 5-phosphate + D-Xylulose 5-phosphate (R01641, EC 2.2.1.1). Catalysed by transketolase: Pd630_LPD00193, Pd630_LPD00194, Pd630_LPD03933, Pd630_LPD04898, Pd630_LPD04899, Pd630_LPD14029.
- D-Ribose 5-phosphate <=> 5-Phospho-alpha-D-ribose 1-diphosphate. ATP + D-Ribose 5-phosphate <=> AMP + 5-Phospho-alpha-D-ribose 1-diphosphate (R01049, EC 2.7.6.1). Catalysed by ribose-phosphate pyrophosphokinase: Pd630_LPD02340.
- D-Ribose 5-phosphate <=> D-Ribulose 5-phosphate (R01056, EC 5.3.1.6). Catalysed by ribose 5-phosphate isomerase A: Pd630_LPD01863; ribose 5-phosphate isomerase B: Pd630_LPD05496.
- D-Glyceraldehyde 3-phosphate + Sedoheptulose 7-phosphate <=> D-Erythrose 4-phosphate + D-Fructose 6-phosphate. Sedoheptulose 7-phosphate + D-Glyceraldehyde 3-phosphate <=> D-Erythrose 4-phosphate + D-Fructose 6-phosphate (R08575, EC 2.2.1.2). Catalysed by transaldolase: Pd630_LPD03932, Pd630_LPD14028.
- D-Fructose 6-phosphate <=> D-Fructose 1,6-bisphosphate. D-Fructose 1,6-bisphosphate + H2O <=> D-Fructose 6-phosphate + Orthophosphate (R00762, EC 3.1.3.11). Catalysed by fructose-1,6-bisphosphatase II: Pd630_LPD02492.
- D-Fructose 6-phosphate <=> D-Fructose 1,6-bisphosphate. Diphosphate + D-Fructose 6-phosphate <=> Orthophosphate + D-Fructose 1,6-bisphosphate (R00764, EC 2.7.1.90). Catalysed by ATP-dependent phosphofructokinase / diphosphate-dependent phosphofructokinase: Pd630_LPD03144.
- L-2-Aminoadipate <=> 2-Oxoadipate. L-2-Aminoadipate + 2-Oxoglutarate <=> 2-Oxoadipate + L-Glutamate (R01939, EC 2.6.1.39). Catalysed by 2-aminoadipate transaminase: Pd630_LPD02919.
- 2-Oxoadipate <=> Glutaryl-CoA. 2-Oxoadipate + CoA + NAD+ <=> Glutaryl-CoA + CO2 + NADH + H+ (R01933, EC 1.2.1.-). Catalysed by dihydrolipoyl dehydrogenase: Pd630_LPD01804, Pd630_LPD06320, Pd630_LPD07161, Pd630_LPD07578, Pd630_LPD07696, Pd630_LPD16176.
- Glutaryl-CoA <=> Crotonoyl-CoA. Glutaryl-CoA + Electron-transferring flavoprotein <=> Crotonoyl-CoA + Reduced electron-transferring flavoprotein + CO2 (R02488, EC 1.3.8.6). Catalysed by glutaryl-CoA dehydrogenase: Pd630_LPD04665, Pd630_LPD06491.
- Indole <=> L-Tryptophan. L-Serine + Indole <=> L-Tryptophan + H2O (R00674, EC 4.2.1.20). Catalysed by tryptophan synthase alpha chain: Pd630_LPD05105; tryptophan synthase beta chain: Pd630_LPD05106; tryptophan synthase beta chain: Pd630_LPD00975.
- L-Arginine <=> Urea + L-Ornithine. L-Arginine + H2O <=> L-Ornithine + Urea (R00551, EC 3.5.3.1). Catalysed by arginase: Pd630_LPD01430.
- Urea <=> Urea-1-carboxylate. ATP + Urea + HCO3- <=> ADP + Orthophosphate + Urea-1-carboxylate (R00774, EC 6.3.4.6). Catalysed by urea/guanidine carboxylase: Pd630_LPD03538, Pd630_LPD06315.
- Urea-1-carboxylate <=> CO2. Urea-1-carboxylate + H2O <=> 2 CO2 + 2 Ammonia (R00005, EC 3.5.1.54). Catalysed by allophanate hydrolase: Pd630_LPD06316.
- L-Arginine <=> L-Citrulline. L-Arginine + H2O <=> L-Citrulline + Ammonia (R00552, EC 3.5.3.6). Catalysed by arginine deiminase: Pd630_LPD02257.
- Agmatine <=> N-Carbamoylputrescine. Agmatine + H2O <=> N-Carbamoylputrescine + Ammonia (R01416, EC 3.5.3.12). Catalysed by agmatine deiminase: Pd630_LPD00833, Pd630_LPD02189.
- Propanoyl-CoA <=> (S)-Methylmalonyl-CoA. ATP + Propanoyl-CoA + HCO3- <=> ADP + Orthophosphate + (S)-Methylmalonyl-CoA (R01859, EC 6.4.1.3). Catalysed by acetyl-CoA/propionyl-CoA/long-chain acyl-CoA carboxylase, biotin carboxylase, biotin carboxyl carrier protein: Pd630_LPD00081, Pd630_LPD02942, Pd630_LPD07106, Pd630_LPD17024; acetyl-CoA/propionyl-CoA carboxylase carboxyl transferase subunit: Pd630_LPD05303; propionyl-CoA/long-chain acyl-CoA carboxylase carboxyl transferase subunit: Pd630_LPD00083, Pd630_LPD02955; acyl-CoA carboxylase epsilon subunit: Pd630_LPD02954.
- Prephenate <=> 3-(4-Hydroxyphenyl)pyruvate. Prephenate + NAD+ <=> 3-(4-Hydroxyphenyl)pyruvate + CO2 + NADH + H+ (R01728, EC 1.3.1.12). Catalysed by prephenate dehydrogenase: Pd630_LPD00553.
- Isocitrate <=> Oxalosuccinate. Isocitrate + NADP+ <=> Oxalosuccinate + NADPH + H+ (R01899, EC 1.1.1.42). Catalysed by isocitrate dehydrogenase: Pd630_LPD02889, Pd630_LPD04838.
- Oxalosuccinate <=> 2-Oxoglutarate. Oxalosuccinate <=> 2-Oxoglutarate + CO2 (R00268, EC 1.1.1.42). Catalysed by isocitrate dehydrogenase: Pd630_LPD02889, Pd630_LPD04838.
- (S)-Malate <=> Oxaloacetate. (S)-Malate + Quinone <=> Oxaloacetate + Hydroquinone (R00361, EC 1.1.5.4). Catalysed by malate dehydrogenase (quinone): Pd630_LPD03271.
- (S)-Malate <=> Fumarate. (S)-Malate <=> Fumarate + H2O (R01082, EC 4.2.1.2). Catalysed by fumarate hydratase, class I: Pd630_LPD02529; fumarate hydratase, class II: Pd630_LPD02491.
- D-Glucose 1-phosphate <=> alpha-D-Glucose 6-phosphate (R00959, EC 5.4.2.2). Catalysed by phosphoglucomutase: Pd630_LPD03080.
- alpha-D-Glucose 6-phosphate <=> beta-D-Glucose 6-phosphate (R02739, EC 5.3.1.9). Catalysed by glucose-6-phosphate isomerase: Pd630_LPD02164.
- beta-D-Glucose 6-phosphate <=> D-Glucono-1,5-lactone 6-phosphate. beta-D-Glucose 6-phosphate + NADP+ <=> D-Glucono-1,5-lactone 6-phosphate + NADPH + H+ (R02736, EC 1.1.1.363, 1.1.1.49). Catalysed by glucose-6-phosphate 1-dehydrogenase: Pd630_LPD02242, Pd630_LPD03931, Pd630_LPD04597, Pd630_LPD06564.
- D-Glucono-1,5-lactone 6-phosphate <=> 6-Phospho-D-gluconate. D-Glucono-1,5-lactone 6-phosphate + H2O <=> 6-Phospho-D-gluconate (R02035, EC 3.1.1.31). Catalysed by 6-phosphogluconolactonase: Pd630_LPD03929.
- 6-Phospho-D-gluconate <=> D-Ribulose 5-phosphate. 6-Phospho-D-gluconate + NADP+ <=> D-Ribulose 5-phosphate + CO2 + NADPH + H+ (R01528, EC 1.1.1.44). Catalysed by 6-phosphogluconate dehydrogenase: Pd630_LPD00003, Pd630_LPD03995, Pd630_LPD04598, Pd630_LPD14022.
- 6-Phospho-D-gluconate <=> D-Ribulose 5-phosphate. 6-Phospho-D-gluconate + NAD+ <=> D-Ribulose 5-phosphate + CO2 + NADH + H+ (R10221, EC 1.1.1.343). Catalysed by 6-phosphogluconate dehydrogenase: Pd630_LPD00003, Pd630_LPD03995, Pd630_LPD04598, Pd630_LPD14022.
- beta-D-Glucose 6-phosphate <=> D-Glucono-1,5-lactone 6-phosphate. beta-D-Glucose 6-phosphate + NAD+ <=> D-Glucono-1,5-lactone 6-phosphate + NADH + H+ (R10907, EC 1.1.1.363). Catalysed by glucose-6-phosphate 1-dehydrogenase: Pd630_LPD02242, Pd630_LPD03931, Pd630_LPD04597, Pd630_LPD06564.
- alpha-D-Glucose 6-phosphate <=> beta-D-Fructose 6-phosphate (R02740, EC 5.3.1.9). Catalysed by glucose-6-phosphate isomerase: Pd630_LPD02164.
- alpha-D-Glucose 6-phosphate <=> D-Fructose 6-phosphate (R13199, EC 5.3.1.9). Catalysed by glucose-6-phosphate isomerase: Pd630_LPD02164.
- D-Glucose 1-phosphate <=> D-Glucose 6-phosphate (R08639, EC 5.4.2.2). Catalysed by phosphoglucomutase: Pd630_LPD03080.
- D-Glucose 6-phosphate <=> D-Glucose. ATP + D-Glucose <=> ADP + D-Glucose 6-phosphate (R00299, EC 2.7.1.2). Catalysed by glucokinase: Pd630_LPD00703, Pd630_LPD01708, Pd630_LPD05212, Pd630_LPD05478.
- D-Glucono-1,5-lactone <=> D-Gluconic acid. D-Glucono-1,5-lactone + H2O <=> D-Gluconic acid (R01519, EC 3.1.1.17). Catalysed by gluconolactonase: Pd630_LPD07055.
- D-Gluconic acid <=> 6-Phospho-D-gluconate. ATP + D-Gluconic acid <=> ADP + 6-Phospho-D-gluconate (R01737, EC 2.7.1.12). Catalysed by gluconokinase: Pd630_LPD06557, Pd630_LPD07557, Pd630_LPD14023.
- D-Glucose 6-phosphate <=> D-Fructose 6-phosphate (R00771, EC 5.3.1.9). Catalysed by glucose-6-phosphate isomerase: Pd630_LPD02164.
- D-Glucose 6-phosphate <=> 1D-myo-Inositol 3-phosphate (R07324, EC 5.5.1.4). Catalysed by myo-inositol-1-phosphate synthase: Pd630_LPD07796.
